One subsystem of Model Exported from COBRA Toolbox (hongzhonglu/yeast_GEM_multi_omics_analysis), a genome-scale metabolic model of Saccharomyces cerevisiae S288C: 20 reactions and 10 genes.

reaction | equation | compartment | EC | gene rule | PMID
2-aceto-2-hydroxybutanoate synthase | 2-oxobutanoate + H+ + pyruvate → (S)-2-acetyl-2-hydroxybutanoate + CO2 | cytoplasm | - | (ILV6 and ILV2) or ILV2 | -
ketol-acid reductoisomerase (2-aceto-2-hydroxybutanoate) | (S)-2-acetyl-2-hydroxybutanoate + H+ + NADPH → (2R,3R)-2,3-dihydroxy-3-methylpentanoate + NADP(+) | cytoplasm | - | ILV5 | -
dihydroxy-acid dehydratase (2,3-dihydroxy-3-methylpentanoate) | (2R,3R)-2,3-dihydroxy-3-methylpentanoate → (S)-3-methyl-2-oxopentanoate + H2O | cytoplasm | - | ILV3 | -
isoleucine transaminase | 2-oxoglutarate + L-isoleucine ⇌ (S)-3-methyl-2-oxopentanoate + L-glutamate | cytoplasm | - | BAT1 | -
leucine transaminase | 2-oxoglutarate + L-leucine ⇌ 4-methyl-2-oxopentanoate + L-glutamate | cytoplasm | - | BAT1 | -
valine transaminase, mitochondiral | 2-oxoglutarate + L-valine ⇌ 3-methyl-2-oxobutanoate + L-glutamate | cytoplasm | - | BAT1 | -
2-isopropylmalate synthase | 3-methyl-2-oxobutanoate + acetyl-CoA + H2O → 2-isopropylmalate + CoA + H+ | cytoplasm | - | LEU4 | -
2-oxo-4-methyl-3-carboxypentanoate decarboxylation | (2S)-2-isopropyl-3-oxosuccinate + H+ → 4-methyl-2-oxopentanoate + CO2 | cytoplasm | - | - | -
3-isopropylmalate dehydratase | (2R,3S)-3-isopropylmalate ⇌ 2-isopropylmaleic acid + H2O | cytoplasm | - | LEU1 | -
2-isopropylmalate hydratase | 2-isopropylmaleic acid + H2O ⇌ 2-isopropylmalate | cytoplasm | - | LEU1 | -
3-isopropylmalate dehydrogenase | (2R,3S)-3-isopropylmalate + NAD → (2S)-2-isopropyl-3-oxosuccinate + H+ + NADH | cytoplasm | - | LEU2 | -
2-oxo-4-methyl-3-carboxypentanoate decarboxylation | (2S)-2-isopropyl-3-oxosuccinate + H+ → 4-methyl-2-oxopentanoate + CO2 | cytoplasm | - | - | -
leucine transaminase | 2-oxoglutarate + L-leucine ⇌ 4-methyl-2-oxopentanoate + L-glutamate | cytoplasm | - | BAT2 | -
isoleucine transaminase | 2-oxoglutarate + L-isoleucine ⇌ (S)-3-methyl-2-oxopentanoate + L-glutamate | cytoplasm | - | BAT2 | -
valine transaminase | 2-oxoglutarate + L-valine ⇌ 3-methyl-2-oxobutanoate + L-glutamate | cytoplasm | - | BAT2 | -
2-isopropylmalate synthase | 3-methyl-2-oxobutanoate + acetyl-CoA + H2O → 2-isopropylmalate + CoA + H+ | cytoplasm | - | LEU4 or LEU9 | -
acetolactate synthase | H+ + 2 pyruvate → 2-acetyllactic acid + CO2 | cytoplasm | - | (ILV6 and ILV2) or ILV2 | -
acetohydroxy acid isomeroreductase | 2-acetyllactic acid + H+ + NADPH → (R)-2,3-dihydroxy-3-methylbutanoate + NADP(+) | cytoplasm | - | ILV5 | -
dihydroxy-acid dehydratase (2,3-dihydroxy-3-methylbutanoate) | (R)-2,3-dihydroxy-3-methylbutanoate → 3-methyl-2-oxobutanoate + H2O | cytoplasm | - | ILV3 | -
(2R,3S)-3-methylmalate:NAD+ oxidoreductase | NAD + (2R,3S)-3-methylmalate → 2-oxobutanoate + CO2 + NADH | cytoplasm | - | - | -

Genes: ILV6, ILV2, LEU1, LEU4, LEU9, LEU2, ILV5, ILV3, BAT2, BAT1

Subsystem: Valine, leucine and isoleucine metabolism